Organism: Mus musculus
Category: Metabolic
Propagated by homology from PW037418

## Summary
A triglyceride (TG, triacylglycerol, TAG, or triacylglyceride) is an ester derived from glycerol and three fatty acids. Triglycerides are the main constituents of body fat in humans and other animals, as well as vegetable fat. They are also present in the blood to enable the bidirectional transference of adipose fat and blood glucose from the liver, and are a major component of human skin oils. (Wikipedia) De novo biosynthesis of triglycerides is also known as the phosphatidic acid pathway, and it is mainly associated with the liver and adipose tissue. All membrane-localized enzymes are coloured dark green in the image. First, dihydroxyacetone phosphate (or glycerone phosphate) from glycolysis is used by the cytosolic enzyme glycerol-3-phosphate dehydrogenase [NAD(+)] to synthesize sn-glycerol 3-phosphate. Second, the mitochondrial outer membrane enzyme glycerol-3-phosphate acyltransferase esterifies an acyl-group to the sn-1 position of sn-glycerol 3-phosphate to form 1-acyl-sn-glycerol 3-phosphate (lysophosphatidic acid or LPA). The next three steps are localized to the endoplasmic reticulum membrane. The enzyme 1-acyl-sn-glycerol-3-phosphate acyltransferase converts LPA into phosphatidic acid (1,2-diacyl-sn-glycerol 3-phosphate) by esterifying an acyl-group to the sn-2 position of the glycerol backbone. Next, magnesium-dependent phosphatidate phosphatase catalyzes the conversion of phosphatidic acid into diacylglycerol. Last, the enzyme diacylglycerol O-acyltransferase synthesizes triacylglycerol from diacylglycerol and a fatty acyl-CoA.

## Reactions among these elements
1. Dihydroxyacetone phosphate + NADH => Glycerol 3-phosphate + NAD; catalyst: Glycerol-3-phosphate dehydrogenase [NAD(+)], cytoplasmic (Gpd1)
2. Docosanoyl-CoA + Glycerol 3-phosphate => Coenzyme A + LysoPA(22:0/0:0); catalyst: Glycerol-3-phosphate acyltransferase (Gpam)
3. LysoPA(22:0/0:0) + Isotridecanoyl-CoA => Coenzyme A + PA(22:0/i-13:0); catalyst: 1-Acyl-sn-glycerol-3-phosphate acyltransferase (Agpat2)
4. PA(22:0/i-13:0) + Water => DG(22:0/i-13:0/0:0) + Phosphate; catalyst: Phosphatidate phosphatase (Lpin1)
5. DG(22:0/i-13:0/0:0) + Nonadecanoyl-CoA => TG(22:0/i-13:0/19:0) + Coenzyme A; catalyst: Diacylglycerol O-acyltransferase

## Proteins
Glycerol-3-phosphate dehydrogenase [NAD(+)], cytoplasmic (Gpd1, P13707); Glycerol-3-phosphate dehydrogenase [NAD(+)], cytoplasmic (Gpd1, Q5DTS5); Glycerol-3-phosphate acyltransferase; 1-acyl-sn-glycerol-3-phosphate acyltransferase

## Genes in the diagram
Gpam, Agpat1, Lpin1, Dgat1

## Metabolites
Coenzyme A; DG(22:0/i-13:0/0:0); Dihydroxyacetone phosphate; Docosanoyl-CoA; Glycerol 3-phosphate; Hydrogen Ion; Isotridecanoyl-CoA; LysoPA(22:0/0:0); NAD; NADH; Nonadecanoyl-CoA; PA(22:0/i-13:0); Phosphate; TG(22:0/i-13:0/19:0); Water

Pathway: De Novo Triacylglycerol Biosynthesis TG(22:0/i-13:0/19:0) (PW143963)